MetaCyc:stachyose degradation in an organism or community that the file does not name
Subsystem of Model Exported from COBRA Toolbox (emilpaulitz/PCM), a genome-scale metabolic model of an organism or community that the file does not name. It holds 4 reactions and 6 genes.

- UDP-Glucose ⇌ UDP-alpha-D-galactose in the chloroplast. UDPG epimerase (EC 5.1.3.2), no gene assigned. KEGG R00291.
- UDP-Glucose + alpha-D-Galactose 1-phosphate ⇌ UDP-alpha-D-galactose + 2 H+, proton + Glucose 1-phosphate in the chloroplast. UDP-glucose:alpha-D-galactose-1-phosphate uridylyltransferase (EC 2.7.7.12), no gene assigned. Evidence and GPR from Uniprot or BRENDA
- Uridine triphosphate + alpha-D-Galactose 1-phosphate ⇌ Diphosphate, Pyrophosphate + UDP-alpha-D-galactose + H+, proton in the chloroplast. UTP:alpha-D-galactose-1-phosphate uridylyltransferase (EC 2.7.7.10, 2.7.7.64), encoded by Potri.002G077400 or Potri.005G183200 or Potri.019G034400 or Potri.006G233200. Evidence and GPR from Uniprot or BRENDA
- Adenosine 5-triphosphate + H+, proton + alpha-D-Galactose ⇌ Adenosine 5-diphosphate + alpha-D-Galactose 1-phosphate in the chloroplast. ATP:alpha-D-galactose 1-phosphotransferase (EC 2.7.1.6), encoded by Potri.008G102800 or Potri.010G148100. Evidence and GPR from Uniprot or BRENDA